Lactobacillus sp. UMNPBX11 (Tjmoutinho/Lactobacillus): Valine, leucine and isoleucine degradation
Organism: Lactobacillus sp. UMNPBX11
3 reactions and 1 gene.
The model file names no subsystems; reactions are grouped by the subsystem or pathway that their identifiers have in BiGG, VMH, KEGG or MetaCyc, so a group may be only a fragment of its pathway.

1. acetyl-CoA:propanoyl-CoA 2-C-acetyltransferase, EC 2.3.1.16, 2.3.1.9
   Acetyl-CoA + Propionyl-CoA <-> CoA + 2-Methylacetoacetyl-CoA  (cytosol)
   Genes: 2042036_._3_._peg_._1842

2. L-Isoleucine:2-oxoglutarate aminotransferase, EC 2.6.1.42
   2-Oxoglutarate + L-Isoleucine -> L-Glutamate + 3MOP  (cytosol)

3. L-leucine:NAD+ oxidoreductase(deaminating), EC 1.4.1.9
   H2O + NAD + L-Leucine -> NADH + NH3 + H+ + 4MOP  (cytosol)